One subsystem of SRR9219854.asm1 (Gibbons-Lab/2021_microbiome_course_data), a genome-scale metabolic model of an organism or community that the file does not name: 5 reactions and 5 genes.
The model file names no subsystems; reactions are grouped by the subsystem or pathway that their identifiers have in BiGG, VMH, KEGG or MetaCyc, so a group may be only a fragment of its pathway.

1. 3  nucleotidase  guanosine 3  phosphate, EC 3.1.3.6
   Guanosine 3 phosphate + H2O ⇌ Guanosine + Phosphate  (cytosol)
   Genes: k141_91_54

2. Deoxycytidine kinase, EC 2.7.1.145, 2.7.1.213, 2.7.1.74
   ATP + Deoxycytidine → ADP + DCMP + H+  (cytosol)
   Genes: k141_231_26

3. Phosphoribosylformylglycinamidine synthase, EC 6.3.5.3
   ATP + N2-Formyl-N1-(5-phospho-D-ribosyl)glycinamide + L-Glutamine + H2O → ADP + 2-(Formamido)-N1-(5-phospho-D-ribosyl)acetamidine + L-Glutamate + 2 H+ + Phosphate  (cytosol)
   Genes: k141_198_9

4. Phosphoribosylaminoimidazole synthetase, EC 6.3.3.1
   ATP + 2-(Formamido)-N1-(5-phospho-D-ribosyl)acetamidine → ADP + 5-amino-1-(5-phospho-D-ribosyl)imidazole + H+ + Phosphate  (cytosol)
   Genes: k141_34_14

5. Uricase, EC 1.7.3.3
   2 H2O + O2 + Urate → Allantoin + CO2 + Hydrogen peroxide  (cytosol)
   Genes: k141_203_5

Subsystem: Nucleotides and nucleic acids